Cardiolipin Biosynthesis CL(i-12:0/a-15:0/17:0/a-17:0) (SMP0414671)

Organism: Mus musculus
Category: Metabolite Pathway / Metabolic

Description:
Cardiolipin (CL) is an important component of the inner mitochondrial membrane where it constitutes about 20% of the total lipid composition. It is essential for the optimal function of numerous enzymes that are involved in mitochondrial energy metabolism (Wikipedia). Cardiolipin biosynthesis occurs mainly in the mitochondria, but there also exists an alternative synthesis route for CDP-diacylglycerol that takes place in the endoplasmic reticulum. This second route may supplement this pathway. All membrane-localized enzymes are coloured dark green in the image. First, dihydroxyacetone phosphate (or glycerone phosphate) from glycolysis is used by the cytosolic enzyme glycerol-3-phosphate dehydrogenase [NAD(+)] to synthesize sn-glycerol 3-phosphate. Second, the mitochondrial outer membrane enzyme glycerol-3-phosphate acyltransferase esterifies an acyl-group to the sn-1 position of sn-glycerol 3-phosphate to form 1-acyl-sn-glycerol 3-phosphate (lysophosphatidic acid or LPA). Third, the enzyme 1-acyl-sn-glycerol-3-phosphate acyltransferase converts LPA into phosphatidic acid (PA or 1,2-diacyl-sn-glycerol 3-phosphate) by esterifying an acyl-group to the sn-2 position of the glycerol backbone. PA is then transferred to the inner mitochondrial membrane to continue cardiolipin synthesis. Fourth, magnesium-dependent phosphatidate cytidylyltransferase catalyzes the conversion of PA into CDP-diacylglycerol. Fifth, CDP-diacylglycerol--glycerol-3-phosphate 3-phosphatidyltransferase synthesizes phosphatidylglycerophosphate (PGP). Sixth, phosphatidylglycerophosphatase and protein-tyrosine phosphatase dephosphorylates PGP to form phosphatidylglycerol (PG). Last, cardiolipin synthase catalyzes the synthesis of cardiolipin by transferring a phosphatidyl group from a second CDP-diacylglycerol to PG. It requires a divalent metal cation cofactor.

Reactions among these elements:
1. Dihydroxyacetone phosphate + NADH => Glycerol 3-phosphate + NAD; catalysed by Glycerol-3-phosphate dehydrogenase [NAD(+)], cytoplasmic (Gpd1)
2. Isododecanoyl-CoA + Glycerol 3-phosphate => Coenzyme A + LysoPA(i-12:0/0:0); catalysed by Glycerol-3-phosphate acyltransferase
3. LysoPA(i-12:0/0:0) + Anteisopentadecanoyl-CoA => PA(i-12:0/a-15:0) + Coenzyme A; catalysed by 1-Acyl-sn-glycerol-3-phosphate acyltransferase epsilon
4. Cytidine triphosphate + PA(i-12:0/a-15:0) => Pyrophosphate + CDP-DG(i-12:0/a-15:0); catalysed by Phosphatidate cytidylyltransferase 2
5. CDP-DG(i-12:0/a-15:0) + Glycerol 3-phosphate => PGP(i-12:0/a-15:0) + Cytidine monophosphate; catalysed by CDP-diacylglycerol--glycerol-3-phosphate 3-phosphatidyltransferase, mitochondrial

Proteins:
Glycerol-3-phosphate dehydrogenase [NAD(+)], cytoplasmic (Gpd1, P13707); Glycerol-3-phosphate dehydrogenase [NAD(+)], cytoplasmic (Gpd1, Q5DTS5); 1-Acyl-sn-glycerol-3-phosphate acyltransferase epsilon (Agpat5, Q9D1E8); 1-acyl-sn-glycerol-3-phosphate acyltransferase epsilon (Agpat5, Q8CGN6); Phosphatidate cytidylyltransferase 2 (Cds2, Q99L43); Phosphatidate cytidylyltransferase 2 (Cds2, Q6NSU1); CDP-diacylglycerol--glycerol-3-phosphate 3-phosphatidyltransferase, mitochondrial (Pgs1, Q8BHF7); CDP-diacylglycerol--glycerol-3-phosphate 3-phosphatidyltransferase, mitochondrial (Pgs1, Q8R4R7); Phosphatidylglycerophosphatase and protein-tyrosine phosphatase 1 (Ptpmt1, Q66GT5); Phosphatidylglycerophosphatase and protein-tyrosine phosphatase 1 (Ptpmt1, Q9D622); Glycerol-3-phosphate acyltransferase; Cardiolipin synthase

Genes in the diagram:
Gpam, Crls1

Metabolites:
Anteisopentadecanoyl-CoA; CDP-DG(i-12:0/a-15:0); Coenzyme A; Cytidine monophosphate; Cytidine triphosphate; Dihydroxyacetone phosphate; Glycerol 3-phosphate; Hydrogen Ion; Isododecanoyl-CoA; LysoPA(i-12:0/0:0); NAD; NADH; PA(i-12:0/a-15:0); PG(16:0/16:0); PGP(i-12:0/a-15:0); Phosphate; Pyrophosphate; Water

References:
PMID 3027100, PMID 3755721, PMID 3015943, PMID 1721057, PMID 16682971, PMID 16141072